# Cardiolipin Biosynthesis CL(8:0/12:0/18:0/18:0) (SMP0227142)

Organism: Homo sapiens
Category: Metabolite Pathway / Metabolic

## Summary
Cardiolipin (CL) is an important component of the inner mitochondrial membrane where it constitutes about 20% of the total lipid composition. It is essential for the optimal function of numerous enzymes that are involved in mitochondrial energy metabolism (Wikipedia). Cardiolipin biosynthesis occurs mainly in the mitochondria, but there also exists an alternative synthesis route for CDP-diacylglycerol that takes place in the endoplasmic reticulum. This second route may supplement this pathway. All membrane-localized enzymes are coloured dark green in the image. First, dihydroxyacetone phosphate (or glycerone phosphate) from glycolysis is used by the cytosolic enzyme glycerol-3-phosphate dehydrogenase [NAD(+)] to synthesize sn-glycerol 3-phosphate. Second, the mitochondrial outer membrane enzyme glycerol-3-phosphate acyltransferase esterifies an acyl-group to the sn-1 position of sn-glycerol 3-phosphate to form 1-acyl-sn-glycerol 3-phosphate (lysophosphatidic acid or LPA). Third, the enzyme 1-acyl-sn-glycerol-3-phosphate acyltransferase converts LPA into phosphatidic acid (PA or 1,2-diacyl-sn-glycerol 3-phosphate) by esterifying an acyl-group to the sn-2 position of the glycerol backbone. PA is then transferred to the inner mitochondrial membrane to continue cardiolipin synthesis. Fourth, magnesium-dependent phosphatidate cytidylyltransferase catalyzes the conversion of PA into CDP-diacylglycerol. Fifth, CDP-diacylglycerol--glycerol-3-phosphate 3-phosphatidyltransferase synthesizes phosphatidylglycerophosphate (PGP). Sixth, phosphatidylglycerophosphatase and protein-tyrosine phosphatase dephosphorylates PGP to form phosphatidylglycerol (PG). Last, cardiolipin synthase catalyzes the synthesis of cardiolipin by transferring a phosphatidyl group from a second CDP-diacylglycerol to PG. It requires a divalent metal cation cofactor.

## Proteins
Glycerol-3-phosphate dehydrogenase [NAD(+)], cytoplasmic (GPD1, P21695); 1-Acyl-sn-glycerol-3-phosphate acyltransferase epsilon (AGPAT5, Q9NUQ2); Phosphatidate cytidylyltransferase 2 (CDS2, O95674); CDP-diacylglycerol--glycerol-3-phosphate 3-phosphatidyltransferase, mitochondrial (PGS1, Q32NB8); Phosphatidylglycerophosphatase and protein-tyrosine phosphatase 1 (PTPMT1, Q8WUK0); Cardiolipin synthase (CRLS1, Q9UJA2); Glycerol-3-phosphate acyltransferase

## Genes in the diagram
GPAM

## Metabolites
CDP-DG(18:0/18:0); Coenzyme A; Cytidine monophosphate; Cytidine triphosphate; Dihydroxyacetone phosphate; Glycerol 3-phosphate; Hydrogen Ion; Lauroyl-CoA; LysoPA(8:0/0:0); NAD; NADH; Octanoyl-CoA; PA(8:0/12:0); PG(16:0/16:0); Phosphate; Pyrophosphate; Water

## Reactions among these elements
1. Dihydroxyacetone phosphate + NADH => Glycerol 3-phosphate + NAD; enzyme: Glycerol-3-phosphate dehydrogenase [NAD(+)], cytoplasmic (GPD1)
2. Octanoyl-CoA + Glycerol 3-phosphate => Coenzyme A + LysoPA(8:0/0:0); enzyme: Glycerol-3-phosphate acyltransferase (GPAM)
3. LysoPA(8:0/0:0) + Lauroyl-CoA => Coenzyme A + PA(8:0/12:0); enzyme: 1-Acyl-sn-glycerol-3-phosphate acyltransferase epsilon

## References
PMID 16678169, PMID 21173190, PMID 22409430, PMID 18238778, PMID 24549054, PMID 7772607, PMID 14702039, PMID 17974005